Mergem of draft translated to metanetx (mergem v1.1.0) (natJimenez/eukaryo_methods): trans, trans-farnesyl diphosphate biosynthesis
Organism: an organism or community that the file does not name
3 reactions and 17 genes.
The model file names no subsystems; reactions are grouped by the subsystem or pathway that their identifiers have in BiGG, VMH, KEGG or MetaCyc, so a group may be only a fragment of its pathway.

1. isopentenyl-diphosphate Δ-isomerase
   isopentenyl diphosphate ⇌ prenyl diphosphate  (cytosol)
   Genes: gp_EGW__ONE____THREE____SIX____EIGHT____FIVE______FOUR____SIX______ONE__ or gp_EGV__NINE____FIVE____ONE____ZERO____TWO______FOUR____SIX______ONE__ or gp_EGV__NINE____FIVE____ONE____ZERO____THREE______FOUR____SIX______ONE__

2. prenyltransferase
   prenyl diphosphate + isopentenyl diphosphate → diphosphate + geranyl diphosphate  (cytosol)
   Genes: gp_EGW__ZERO____TWO____SIX____ONE____ZERO______FOUR____SIX______ONE__ or gp_EGW__ONE____ONE____FIVE____FOUR____SIX______FOUR____SIX______ONE__ or gp_EGV__NINE____FOUR____SIX____FIVE____ZERO______FOUR____SIX______ONE__ or gp_EGW__ONE____ZERO____THREE____SIX____ZERO______FOUR____SIX______ONE__ or gp_EGW__ZERO____ZERO____EIGHT____NINE____FIVE______FOUR____SIX______ONE__ or gp_EGW__ZERO____TWO____TWO____ONE____ONE______FOUR____SIX______ONE__ or gp_EGW__ONE____TWO____EIGHT____NINE____SIX______FOUR____SIX______ONE__ or gp_EGV__NINE____EIGHT____ZERO____SEVEN____FIVE______FOUR____SIX______ONE__ or gp_EGW__ZERO____ONE____THREE____ONE____SIX______FOUR____SIX______ONE__ or gp_EGW__ONE____ZERO____THREE____FIVE____SEVEN______FOUR____SIX______ONE__ or gp_EGV__NINE____EIGHT____NINE____ONE____THREE______FOUR____SIX______ONE__ or gp_EGV__NINE____THREE____FIVE____NINE____THREE______FOUR____SIX______ONE__ or gp_EGW__ZERO____FOUR____FOUR____FIVE____EIGHT______FOUR____SIX______ONE__ or gp_EGW__ONE____ZERO____ONE____EIGHT____FIVE______FOUR____SIX______ONE__

3. farnesyl diphosphate synthase
   geranyl diphosphate + isopentenyl diphosphate → (2E,6E)-farnesyl diphosphate + diphosphate  (cytosol)
   Genes: gp_EGV__NINE____EIGHT____ZERO____SEVEN____FIVE______FOUR____SIX______ONE__ or gp_EGW__ZERO____ZERO____EIGHT____NINE____FIVE______FOUR____SIX______ONE__

Genes: gp_EGV__NINE____EIGHT____ZERO____SEVEN____FIVE______FOUR____SIX______ONE__, gp_EGW__ZERO____ZERO____EIGHT____NINE____FIVE______FOUR____SIX______ONE__, gp_EGW__ZERO____TWO____SIX____ONE____ZERO______FOUR____SIX______ONE__, gp_EGW__ONE____ONE____FIVE____FOUR____SIX______FOUR____SIX______ONE__, gp_EGV__NINE____FOUR____SIX____FIVE____ZERO______FOUR____SIX______ONE__, gp_EGW__ONE____ZERO____THREE____SIX____ZERO______FOUR____SIX______ONE__, gp_EGW__ZERO____TWO____TWO____ONE____ONE______FOUR____SIX______ONE__, gp_EGW__ONE____TWO____EIGHT____NINE____SIX______FOUR____SIX______ONE__, gp_EGW__ZERO____ONE____THREE____ONE____SIX______FOUR____SIX______ONE__, gp_EGW__ONE____ZERO____THREE____FIVE____SEVEN______FOUR____SIX______ONE__, gp_EGV__NINE____EIGHT____NINE____ONE____THREE______FOUR____SIX______ONE__, gp_EGV__NINE____THREE____FIVE____NINE____THREE______FOUR____SIX______ONE__, gp_EGW__ZERO____FOUR____FOUR____FIVE____EIGHT______FOUR____SIX______ONE__, gp_EGW__ONE____ZERO____ONE____EIGHT____FIVE______FOUR____SIX______ONE__, gp_EGW__ONE____THREE____SIX____EIGHT____FIVE______FOUR____SIX______ONE__, gp_EGV__NINE____FIVE____ONE____ZERO____TWO______FOUR____SIX______ONE__, gp_EGV__NINE____FIVE____ONE____ZERO____THREE______FOUR____SIX______ONE__